GCF_023008265.1 (pascalaldo/bigg_models_data): Transport, extracellular
Organism: an organism or community that the file does not name
29 reactions and 52 genes.
The model file names no subsystems; reactions are grouped by the subsystem or pathway that their identifiers have in BiGG, VMH, KEGG or MetaCyc, so a group may be only a fragment of its pathway.

1. Acetaldehyde reversible transport
   Acetaldehyde [extracellular space] ⇌ Acetaldehyde [cytosol]
   Genes: none (spontaneous)

2. N-acetyl-D-mannosamine transport via PTS
   N-Acetyl-D-mannosamine [extracellular space] + Phosphoenolpyruvate [cytosol] → N-Acetyl-D-mannosamine 6-phosphate [cytosol] + Pyruvate [cytosol]
   Genes: CLOINNGCF_023008265_07130 or (CLOINNGCF_023008265_00580 and CLOINNGCF_023008265_14445)

3. L alanine reversible transport via proton symport
   L-Alanine [extracellular space] + H+ [extracellular space] → L-Alanine [cytosol] + H+ [cytosol]
   Genes: CLOINNGCF_023008265_01725 or CLOINNGCF_023008265_14040

4. Alanine-Sodium symporter
   L-Alanine [extracellular space] + Sodium [extracellular space] → L-Alanine [cytosol] + Sodium [cytosol]
   Genes: CLOINNGCF_023008265_01725 or CLOINNGCF_023008265_14040

5. Biotin uptake
   Biotin [extracellular space] + H+ [extracellular space] → Biotin [cytosol] + H+ [cytosol]
   Genes: CLOINNGCF_023008265_14595

6. Benzoate transport (diffusion)
   Benzoate [extracellular space] ⇌ Benzoate [cytosol]
   Genes: none (spontaneous)

7. CO2 transporter via diffusion
   CO2 [extracellular space] ⇌ CO2 [cytosol]
   Genes: none (spontaneous)

8. Deoxycytidine transport in via proton symport
   Deoxycytidine [extracellular space] + H+ [extracellular space] → Deoxycytidine [cytosol] + H+ [cytosol]

9. Deoxyribose transport via ABC system
   ATP [cytosol] + Deoxyribose [extracellular space] + H2O [cytosol] → ADP [cytosol] + Deoxyribose [cytosol] + H+ [cytosol] + Phosphate [cytosol]
   Genes: CLOINNGCF_023008265_09565 and CLOINNGCF_023008265_15115

10. Iron  II  transport
   Fe2+ [extracellular space] → Fe2+ [cytosol]
   Genes: CLOINNGCF_023008265_06490 or CLOINNGCF_023008265_07090 or CLOINNGCF_023008265_07095 or CLOINNGCF_023008265_07100 or CLOINNGCF_023008265_07715 or CLOINNGCF_023008265_07720 or CLOINNGCF_023008265_10385 or CLOINNGCF_023008265_10985 or CLOINNGCF_023008265_12385 or CLOINNGCF_023008265_14055

11. Fructose transport via PEP:Pyr PTS (f6p generating)
   D-Fructose [extracellular space] + Phosphoenolpyruvate [cytosol] → D-Fructose 6-phosphate [cytosol] + Pyruvate [cytosol]
   Genes: CLOINNGCF_023008265_19315 or (CLOINNGCF_023008265_15185 and CLOINNGCF_023008265_15190) or (CLOINNGCF_023008265_18320 and CLOINNGCF_023008265_18325) or (CLOINNGCF_023008265_00250 and CLOINNGCF_023008265_01950 and CLOINNGCF_023008265_20545) or (CLOINNGCF_023008265_11030 and CLOINNGCF_023008265_17280 and CLOINNGCF_023008265_17285) or (CLOINNGCF_023008265_00385 and CLOINNGCF_023008265_15605 and CLOINNGCF_023008265_17965 and CLOINNGCF_023008265_18385) or (CLOINNGCF_023008265_03910 and CLOINNGCF_023008265_16745 and CLOINNGCF_023008265_18065 and CLOINNGCF_023008265_18845) or (CLOINNGCF_023008265_07210 and CLOINNGCF_023008265_07220 and CLOINNGCF_023008265_07225 and CLOINNGCF_023008265_07230)

12. Glycine reversible transport via proton symport
   Glycine [extracellular space] + H+ [extracellular space] → Glycine [cytosol] + H+ [cytosol]
   Genes: CLOINNGCF_023008265_14040

13. Guanine transport
   Guanine [extracellular space] ⇌ Guanine [cytosol]
   Genes: CLOINNGCF_023008265_05340

14. Guanine reversible transport via proton symport
   Guanine [extracellular space] + H+ [extracellular space] → Guanine [cytosol] + H+ [cytosol]
   Genes: CLOINNGCF_023008265_13945

15. H2O transport via diffusion
   H2O [extracellular space] ⇌ H2O [cytosol]
   Genes: none (spontaneous)

16. Hypoxanthine reversible transport via proton symport
   H+ [extracellular space] + Hypoxanthine [extracellular space] → H+ [cytosol] + Hypoxanthine [cytosol]
   Genes: CLOINNGCF_023008265_13945

17. Potassium reversible transport  via proton symport
   H+ [extracellular space] + Potassium [extracellular space] → H+ [cytosol] + Potassium [cytosol]
   Genes: CLOINNGCF_023008265_12620

18. Maltose transport in via proton symport
   H+ [extracellular space] + Maltose [extracellular space] → H+ [cytosol] + Maltose [cytosol]
   Genes: CLOINNGCF_023008265_04385

19. D mannose transport in via proton symport
   H+ [extracellular space] + D-Mannose [extracellular space] → H+ [cytosol] + D-Mannose [cytosol]
   Genes: CLOINNGCF_023008265_04385

20. Ammonia reversible transport
   Ammonium [extracellular space] ⇌ Ammonium [cytosol]
   Genes: CLOINNGCF_023008265_09755

21. Heme transport
   Protoheme [extracellular space] ⇌ Protoheme [cytosol]
   Genes: CLOINNGCF_023008265_14955

22. Pantothenate reversible transport via proton symport
   H+ [extracellular space] + (R)-Pantothenate [extracellular space] → H+ [cytosol] + (R)-Pantothenate [cytosol]

23. Spermidine transport in via proton antiport
   H+ [extracellular space] + Spermidine [cytosol] → H+ [cytosol] + Spermidine [extracellular space]
   Genes: CLOINNGCF_023008265_05175

24. Sucrose transport in via proton symport
   H+ [extracellular space] + Sucrose [extracellular space] → H+ [cytosol] + Sucrose [cytosol]
   Genes: CLOINNGCF_023008265_04385

25. Thymine reversible transport via facilated diffusion
   Thymine [extracellular space] ⇌ Thymine [cytosol]
   Genes: CLOINNGCF_023008265_05340

26. Uracil transport via facilated diffusion
   Uracil [extracellular space] ⇌ Uracil [cytosol]
   Genes: CLOINNGCF_023008265_05340

27. D xylose reversible transport
   D-Xylose [extracellular space] ⇌ D-Xylose [cytosol]
   Genes: CLOINNGCF_023008265_15480 and CLOINNGCF_023008265_17905 and CLOINNGCF_023008265_20020 and CLOINNGCF_023008265_20025

Boundary reactions, cytosol, both ways: D-Aspartate.

Boundary reactions, extracellular space, both ways: Octadecenoate (n-C18:1).